# De Novo Triacylglycerol Biosynthesis TG(20:4(8Z,11Z,14Z,17Z)/22:5(4Z,7Z,10Z,13Z,16Z)/24:1(15Z)) (SMP0092194, PW093215)

Organism: Rattus norvegicus
Category: Metabolic

## Reactions
1. NADH + Dihydroxyacetone phosphate + Hydrogen Ion => NAD + Glycerol 3-phosphate; catalyst: Glycerol-3-phosphate dehydrogenase [NAD(+)], cytoplasmic (Gpd1l)
2. Eicosatetraenoyl-CoA + Glycerol 3-phosphate => Coenzyme A + LPA(20:4(8Z,11Z,14Z,17Z)/0:0); catalyst: Glycerol-3-phosphate acyltransferase 2, mitochondrial (Gpat2)
3. Transport: LPA(20:4(8Z,11Z,14Z,17Z)/0:0) [Mitochondrial Outer Membrane] => LPA(20:4(8Z,11Z,14Z,17Z)/0:0) [Endoplasmic Reticulum Membrane]
4. Osbondoyl-CoA + LPA(20:4(8Z,11Z,14Z,17Z)/0:0) => Coenzyme A + PA(20:4(8Z,11Z,14Z,17Z)/22:5(4Z,7Z,10Z,13Z,16Z)); catalyst: 1-acylglycerol-3-phosphate O-acyltransferase 1
5. Water + PA(20:4(8Z,11Z,14Z,17Z)/22:5(4Z,7Z,10Z,13Z,16Z)) => DG(20:4(8Z,11Z,14Z,17Z)/22:5(4Z,7Z,10Z,13Z,16Z)/0:0) + Phosphate; catalyst: Lipin 2
6. Nervonoyl-CoA + DG(20:4(8Z,11Z,14Z,17Z)/22:5(4Z,7Z,10Z,13Z,16Z)/0:0) => Coenzyme A + TG(20:4(8Z,11Z,14Z,17Z)/22:5(4Z,7Z,10Z,13Z,16Z)/24:1(15Z)); catalyst: Diacylglycerol O-acyltransferase (Dgat1)

## Linked pathways
Glycolysis via Dihydroxyacetone phosphate

## Proteins
Glycerol-3-phosphate dehydrogenase [NAD(+)] (Gpd1l, D3ZAP9); Glycerol-3-phosphate acyltransferase 2, mitochondrial (Gpat2, D3ZI76); 1-acylglycerol-3-phosphate O-acyltransferase 1; Lipin 2; Diacylglycerol O-acyltransferase 1 (Dgat1, Q9ERM3)

## Metabolites
Coenzyme A; DG(20:4(8Z,11Z,14Z,17Z)/22:5(4Z,7Z,10Z,13Z,16Z)/0:0); Dihydroxyacetone phosphate; Eicosatetraenoyl-CoA; Glycerol 3-phosphate; Hydrogen Ion; LPA(20:4(8Z,11Z,14Z,17Z)/0:0); NAD; NADH; Nervonoyl-CoA; Osbondoyl-CoA; PA(20:4(8Z,11Z,14Z,17Z)/22:5(4Z,7Z,10Z,13Z,16Z)); Phosphate; TG(20:4(8Z,11Z,14Z,17Z)/22:5(4Z,7Z,10Z,13Z,16Z)/24:1(15Z)); Water

## Summary
A triglyceride (TG, triacylglycerol, TAG, or triacylglyceride) is an ester derived from glycerol and three fatty acids. Triglycerides are the main constituents of body fat in humans and other animals, as well as vegetable fat. They are also present in the blood to enable the bidirectional transference of adipose fat and blood glucose from the liver, and are a major component of human skin oils (Wikipedia). De novo biosynthesis of triglycerides is also known as the phosphatidic acid pathway, and it is mainly associated with the liver and adipose tissue. All membrane-localized enzymes are coloured dark green in the image. First, dihydroxyacetone phosphate (or glycerone phosphate) from glycolysis is used by the cytosolic enzyme glycerol-3-phosphate dehydrogenase [NAD(+)] to synthesize sn-glycerol 3-phosphate. Second, the mitochondrial outer membrane enzyme glycerol-3-phosphate acyltransferase esterifies an acyl-group to the sn-1 position of sn-glycerol 3-phosphate to form 1-acyl-sn-glycerol 3-phosphate (lysophosphatidic acid or LPA). The next three steps are localized to the endoplasmic reticulum membrane. The enzyme 1-acyl-sn-glycerol-3-phosphate acyltransferase converts LPA into phosphatidic acid (1,2-diacyl-sn-glycerol 3-phosphate) by esterifying an acyl-group to the sn-2 position of the glycerol backbone. Next, magnesium-dependent phosphatidate phosphatase catalyzes the conversion of phosphatidic acid into diacylglycerol. Last, the enzyme diacylglycerol O-acyltransferase synthesizes triacylglycerol from diacylglycerol and a fatty acyl-CoA.